1310.5 (emmamglass/ProbioticsAndWomensHealth): Drug metabolism - cytochrome P450
Organism: Streptococcus sobrinus
4 reactions and 4 genes.
The model file names no subsystems; reactions are grouped by the subsystem or pathway that their identifiers have in BiGG, VMH, KEGG or MetaCyc, so a group may be only a fragment of its pathway.
Identifiers like lpt:zj316_0295 are KEGG genes, often of other species, which seem to stand in for this genome's matching genes.

1. 2-phenyl-1,3-propanediol monocarbamate:NAD+ oxidoreductase (rxn11834_c), EC 1.1.1.1
   2-Phenyl-1,3-propanediol monocarbamate + NAD <-> 3-Carbamoyl-2-phenylpropionaldehyde + NADH + H+  (cytosol)
   Genes: lpt:zj316_0295 or smu:SMU_1867c

2. 4-hydroxy-5-phenyltetrahydro-1,3-oxazin-2-one:NAD+ oxidoreductase (rxn11838_c), EC 1.1.1.1
   4-Hydroxy-5-phenyltetrahydro-1,3-oxazin-2-one + NAD -> 5-Phenyl-1,3-oxazinane-2,4-dione + NADH + H+  (cytosol)
   Genes: lpt:zj316_0295 or smu:SMU_1867c

3. alcophosphamide:NAD+ oxidoreductase (rxn11809_c), EC 1.1.1.1
   Aldophosphamide + NADH + H+ <-> Alcophosphamide + NAD  (cytosol)
   Genes: lpt:zj316_0295 or smu:SMU_1867c

4. 4-Glutathionyl Cyclophosphamide Hydrolase (rxn11808_c), EC 2.5.1.18
   GSH + Aldophosphamide <-> 4-Glutathionyl cyclophosphamide + H2O  (cytosol)
   Genes: sar:SAR0971 or sjp:SJA_C1-19860